engineered_iNovo (GLBRC/iNovo): Lysine biosynthesis
Organism: an organism or community that the file does not name
9 reactions and 11 genes.
The model file names no subsystems; reactions are grouped by the subsystem or pathway that their identifiers have in BiGG, VMH, KEGG or MetaCyc, so a group may be only a fragment of its pathway.

- N-Succinyl-LL-2,6-diaminoheptanedioate + H2O -> Succinate + LL-2,6-Diaminoheptanedioate in the cytosol. N-Succinyl-LL-2,6-diaminoheptanedioate amidohydrolase, encoded by Saro_0581.
- LL-2,6-Diaminoheptanedioate <-> meso-2,6-Diaminoheptanedioate in the cytosol. LL-2,6-Diaminoheptanedioate 2-epimerase, encoded by Saro_1402.
- meso-2,6-Diaminoheptanedioate -> Lysine + CO2 in the cytosol. meso-2,6-diaminoheptanedioate carboxy-lyase, encoded by Saro_2337 or Saro_2675.
- ATP + UDP-N-acetylmuramoyl-L-alanyl-D-glutamate + meso-2,6-Diaminoheptanedioate -> ADP + Orthophosphate + UDP-N-acetylmuramoyl-L-alanyl-gamma-D-glutamyl-meso-2,6-diaminopimelate in the cytosol. UDP-N-acetylmuramoyl-L-alanyl-D-glutamate:(L)-meso-2,6-diaminoheptanedioate gamma-ligase (ADP-forming), encoded by Saro_1128.
- ATP + UDP-N-acetylmuramoyl-L-alanyl-gamma-D-glutamyl-meso-2,6-diaminopimelate + D-Alanyl-D-alanine -> ADP + Orthophosphate + UDP-N-acetylmuramoyl-L-alanyl-D-glutamyl-6-carboxy-L-lysyl-D-alanyl-D-alanine in the cytosol. UDP-N-acetylmuramoyl-L-alanyl-D-glutamyl-meso-2,6-diaminoheptanedioate:D-alanyl-D-alanine ligase(ADP-forming), encoded by Saro_1129.
- N-Succinyl-LL-2,6-diaminoheptanedioate + 2-Oxoglutarate <-> N-Succinyl-2-L-amino-6-oxoheptanedioate + L-glutamate in the cytosol. N-Succinyl-L-2,6-diaminoheptanedioate:2-oxoglutarate amino-transferase, encoded by Saro_3141.
- L-Aspartate 4-semialdehyde + Pyruvate -> (2S,4S)-4-Hydroxy-2,3,4,5-tetrahydrodipicolinate + H2O in the cytosol. L-aspartate-4-semialdehyde hydro-lyase, encoded by Saro_1443 or Saro_3897.
- (2S,4S)-4-Hydroxy-2,3,4,5-tetrahydrodipicolinate + NADH + H+ -> 2,3,4,5-Tetrahydrodipicolinate + NAD+ + H2O in the cytosol. 2,3,4,5-tetrahydrodipicolinate:NAD+ 4-oxidoreductase, encoded by Saro_0004.
- Succinyl-CoA + 2,3,4,5-Tetrahydrodipicolinate + H2O -> CoA + N-Succinyl-2-L-amino-6-oxoheptanedioate in the cytosol. Succinyl-CoA:2,3,4,5-tetrahydropyridine-2,6-dicarboxylate N-succinyltransferase, encoded by Saro_1835.

Genes: Saro_2337, Saro_2675, Saro_0581, Saro_1402, Saro_1128, Saro_0004, Saro_1835, Saro_3141, Saro_1129, Saro_1443, Saro_3897